AGORA2 Escherichia coli FRIK1999: Arginine and proline metabolism
Organism: Escherichia coli FRIK1999
45 reactions and 73 genes.

1. 1-Pyrroline-4-hydroxy-2-carboxylate aminohydrolase (decyclizing) (1P4H2CBXLAH), EC 3.5.4.22
   1-Pyrroline-4-hydroxy-2-carboxylate + H2O + H+ ⇌ 2,5-Dioxopentanoate + Ammonium  (cytosol)
   Genes: BF05_RS22200

2. 5-deoxyadenosine nuclosidase (5DOAN)
   5-Deoxyadenosine + H2O → 5-deoxyribose + Adenine  (cytosol)

3. Trans-aconitate methyltransferase (ACONMT), EC 2.1.1.144
   trans-Aconitate + S-Adenosyl-L-methionine → E-3-carboxy-2-pentenedioate 6-methyl ester + S-Adenosyl-L-homocysteine  (cytosol)
   Genes: WP_001286573.1 or BF05_RS15110

4. S-Adenosyl-L-methionine:[myelin-basic-protein]-arginine N-omega methyltransferase (MBPAOMT)
   S-Adenosyl-L-methionine + [Myeline basic protein] L-arginine ⇌ S-Adenosyl-L-homocysteine + H+ + [Myeline basic protein] N(omega)-methyl-L-arginine  (cytosol)
   Genes: WP_000096047.1

5. acetylornithine transaminase (ACOTA), EC 2.6.1.11
   N(2)-acetyl-L-ornithine + 2-Oxoglutarate ⇌ 2-acetamido-5-oxopentanoate + L-glutamate  (cytosol)
   Genes: 1005477.3.5051_7.peg

6. glutamate 5-kinase (GLU5K), EC 2.7.2.11
   ATP + L-glutamate → ADP + L-Glutamate 5-phosphate  (cytosol)
   Genes: 1005477.3.396.peg

7. Glutamate-5-semialdehyde dehydrogenase, reversible (G5SDr), EC 1.2.1.41
   L-Glutamate 5-phosphate + H+ + NADPH ⇌ L-Glutamate 5-semialdehyde + NADP+ + phosphate  (cytosol)
   Genes: BF05_RS23540

8. ornithine transacetylase (ORNTAC), EC 2.3.1.35
   N(2)-acetyl-L-ornithine + L-glutamate ⇌ N-acetyl-L-glutamate(2-) + Ornithine  (cytosol)
   Genes: 1005477.3.5050.peg

9. acetylglutamate kinase (ACGK), EC 2.7.2.8
   N-acetyl-L-glutamate(2-) + ATP → N-acetyl-L-gamma-glutamyl phosphate(3-) + ADP  (cytosol)
   Genes: (WP_001295507.1 or BF05_RS02100) or (WP_001295507.1 or BF05_RS02100)

10. L-Arginine:glycine amidinotransferase (ARGAMDTR)
   4-Aminobutanoate + L-arginine ⇌ 4-Guanidinobutanoate + Ornithine  (cytosol)
   Genes: BF05_RS09515 or BF05_RS24770 or BF05_RS20025 or BF05_RS02160

11. 4-Guanidinobutanoate amidinohydrolase (4GBTAH)
   4-Guanidinobutanoate + H2O ⇌ 4-Aminobutanoate + Urea  (cytosol)
   Genes: WP_001301830.1 or BF05_RS22580

12. urease (UREA), EC 3.5.1.5
   H2O + 2 H+ + Urea → CO2 + 2 Ammonium  (cytosol)
   Genes: (BF05_RS18460 and BF05_RS18455 and BF05_RS0126270) or ((BF05_RS18450 or WP_000966485.1) and (BF05_RS18440 or WP_001021389.1) and BF05_RS18465 and (WP_001142971.1 or BF05_RS18445))

13. Adenosylmethionine Decarboxylase (ADMDC), EC 4.1.1.50
   S-Adenosyl-L-methionine + H+ → S-Adenosylmethioninamine + CO2  (cytosol)
   Genes: BF05_RS24230

14. allophanate hydrolase (ALPHNH), EC 3.5.1.54
   Allophanate + H2O + 3 H+ → 2 CO2 + 2 Ammonium  (cytosol)
   Genes: BF05_RS20855 and BF05_RS20850

15. amidase (AMID), EC 3.5.1.4
   4-Guanidinobutanamide + H2O → 4-Guanidinobutanoate + Ammonium  (cytosol)
   Genes: BF05_RS23655

16. amidase (AMID2), EC 3.5.1.4
   H2O + 2-Phenylacetamide → Ammonium + phenylacetate  (cytosol)
   Genes: BF05_RS23655

17. amidase (AMID4), EC 3.5.1.4
   Acetamide + H2O → Acetate + Ammonium  (cytosol)
   Genes: BF05_RS23655

18. amidase (AMID5), EC 3.5.1.4
   Acrylamide + H2O → acrylate + Ammonium  (cytosol)
   Genes: BF05_RS23655

19. arginine decarboxylase (ARGDC), EC 4.1.1.19
   L-arginine + H+ → agmatinium(2+) + CO2  (cytosol)
   Genes: BF05_RS01230 or BF05_RS07255 or (WP_001295380.1 or WP_000978640.1)

20. agmatinase (AGMT), EC 3.5.3.11
   agmatinium(2+) + H2O → Putrescine + Urea  (cytosol)
   Genes: WP_000105566.1 or BF05_RS07265

21. Spermidine:putrescine 4-aminobutyltransferase (PSCNABT)
   Putrescine + Spermidine ⇌ trimethylenediaminium + Homospermidine  (cytosol)
   Genes: BF05_RS02200 or WP_001301705.1

22. Putrescine:putrescine 4-aminobutyltransferase (ammonia-forming) (PTRCABT)
   2 Putrescine ⇌ Homospermidine + Ammonium  (cytosol)
   Genes: BF05_RS02200 or WP_001301705.1

23. Putrescine Transaminase (PTRCTA), EC 2.6.1.29
   2-Oxoglutarate + Putrescine → 4-Aminobutanal + L-glutamate  (cytosol)
   Genes: BF05_RS06615 or WP_001303670.1

24. Arginine racemase (ARGR)
   L-arginine ⇌ D-arginine  (cytosol)
   Genes: BF05_RS10040 or BF05_RS02670

25. Arginine succinyltransferase (AST), EC 2.3.1.109
   L-arginine + Succinyl-CoA → CoA + H+ + N2-Succinyl-L-arginine  (cytosol)
   Genes: BF05_RS13740 or WP_000989419.1

26. Succinylarginine dihydrolase (SADH), EC 2.6.1.69
   2 H2O + 2 H+ + N2-Succinyl-L-arginine → CO2 + 2 Ammonium + N2-Succinyl-L-ornithine  (cytosol)
   Genes: BF05_RS13750 or WP_000995025.1

27. Succinylornithine transaminase (SOTA), EC 2.6.1.81
   2-Oxoglutarate + N2-Succinyl-L-ornithine → L-glutamate + N2-Succinyl-L-glutamate 5-semialdehyde  (cytosol)
   Genes: BF05_RS13735

28. Succinylglutamic semialdehyde dehydrogenase (SGSAD), EC 1.2.1.71
   H2O + NAD+ + N2-Succinyl-L-glutamate 5-semialdehyde → 2 H+ + NADH + N2-Succinyl-L-glutamate  (cytosol)
   Genes: BF05_RS13745

29. Succinylglutamate desuccinylase (SGDS), EC 3.5.1.96
   H2O + N2-Succinyl-L-glutamate → L-glutamate + Succinate  (cytosol)
   Genes: (WP_000368529.1 or BF05_RS13755) or (BF05_RS13755 or WP_000368529.1)

30. Carbamate kinase (CBMK)
   ATP + CO2 + Ammonium → ADP + Carbamoyl phosphate + 2 H+  (cytosol)
   Genes: BF05_RS22665 or WP_000661633.1 or WP_000038002.1 or WP_000855395.1 or BF05_RS21645

31. N-acetylornithine carbamoyltransferase (ACOCT), EC 2.1.3.9
   N(2)-acetyl-L-ornithine + Carbamoyl phosphate → N-Acetyl-L-citrulline + phosphate  (cytosol)
   Genes: WP_000098609.1 or BF05_RS07275 or WP_000087269.1 or BF05_RS09510

32. Creatinine iminohydrolase (CRTNIH)
   creatinine + H2O + H+ ⇌ N-Methylhydantoin + Ammonium  (cytosol)
   Genes: BF05_RS16090 or WP_001176295.1

33. L-Erythro-4-Hydroxyglutamate:2-Oxoglutarate Aminotransferase (EHGLAT), EC 2.6.1.1
   2-Oxoglutarate + erythro-4-hydroxy-L-glutamate(1-) → 4-hydroxy-2-oxoglutarate(2-) + L-glutamate  (cytosol)
   Genes: BF05_RS19490

34. 2-dehydro-3-deoxy-phosphogluconate aldolase (DDPGA), EC 4.1.2.14
   4-hydroxy-2-oxoglutarate(2-) ⇌ glyoxylate + Pyruvate  (cytosol)
   Genes: (BF05_RS13215 and BF05_RS13215) or BF05_RS13215

35. gamma-glutamyl-gamma aminobutyric acid dehydrogenase (GGGABADr), EC 1.2.1.-
   gamma-glutamyl-gamma-butyraldehyde + H2O + NADP+ ⇌ gamma-glutamyl-gamma aminobutyric acid + 2 H+ + NADPH  (cytosol)
   Genes: BF05_RS15950 or (BF05_RS05020 or WP_000799956.1)

36. Gamma-glutamyl-gamma aminobutyric acid dehydrogenase, NAD (GGGABARr), EC 1.2.1.-
   gamma-glutamyl-gamma-butyraldehyde + H2O + NAD+ ⇌ gamma-glutamyl-gamma aminobutyric acid + 2 H+ + NADH  (cytosol)
   Genes: BF05_RS15950 or (WP_000799956.1 or BF05_RS05020)

37. methylthioadenosine nucleosidase (MTAN), EC 3.2.2.16
   5-Methylthioadenosine + H2O → 5-Methylthio-D-ribose + Adenine  (cytosol)
   Genes: BF05_RS24040 and BF05_RS24040

38. L-ProlineNADP+ 5-oxidoreductase (P5CRyr), EC 1.5.1.2
   NADP+ + L-proline ⇌ 1-Pyrroline-5-carboxylate + 2 H+ + NADPH  (cytosol)
   Genes: WP_001301911.1 or BF05_RS22345

39. L-ProlineNAD+ 5-Oxidoreductase (PRO1x), EC 1.5.1.2, 1.5.99.8
   NAD+ + L-proline → 1-Pyrroline-5-carboxylate + 2 H+ + NADH  (cytosol)
   Genes: WP_001301911.1 or BF05_RS22345

40. Proline Dehydrogenase (PROD2), EC 1.5.-.-, 1.5.99.8
   FAD + L-proline → 1-Pyrroline-5-carboxylate + FADH2 + H+  (cytosol)
   Genes: BF05_RS18725

41. Proline dehydrogenase (trans-4-Hydroxy-L-proline) (PROD3), EC 1.5.99.8
   trans-4-hydroxy-L-proline + FAD ⇌ L-1-Pyrroline-3-hydroxy-5-carboxylate + FADH2 + H+  (cytosol)
   Genes: BF05_RS18725

42. Glutathionylspermidine amidase (GSPMDA), EC 3.5.1.78
   Glutathionylspermidine + H2O → Reduced glutathione + Spermidine  (cytosol)
   Genes: BF05_RS07020

43. Glutathionylspermidine synthetase (GSPMDS), EC 6.3.1.8
   ATP + Reduced glutathione + Spermidine → ADP + Glutathionylspermidine + H+ + phosphate  (cytosol)
   Genes: BF05_RS07020

44. Spermidine acetyltransferase (SPMDAT1), EC 2.3.1.57
   Acetyl-CoA + Spermidine → N(1)-acetylspermidinium(2+) + CoA + H+  (cytosol)
   Genes: BF05_RS14545 or WP_001138581.1

45. Spermidine acetyltransferase (N8) (SPMDAT2), EC 2.3.1.57, 2.6.1.29
   Acetyl-CoA + Spermidine → CoA + H+ + N(8)-acetylspermidinium(2+)  (cytosol)
   Genes: WP_001138581.1 or BF05_RS14545

Genes: BF05_RS22200, WP_001301830.1, BF05_RS22580, WP_001295507.1, BF05_RS02100, WP_000098609.1, BF05_RS07275, WP_000087269.1, BF05_RS09510, WP_001286573.1, BF05_RS15110, 1005477.3.5051_7.peg, BF05_RS24230, WP_000105566.1, BF05_RS07265, BF05_RS20855, BF05_RS20850, BF05_RS23655, BF05_RS09515, BF05_RS24770, BF05_RS20025, BF05_RS02160, BF05_RS01230, BF05_RS07255, WP_001295380.1, WP_000978640.1, BF05_RS10040, BF05_RS02670, BF05_RS13740, WP_000989419.1, BF05_RS22665, WP_000661633.1, WP_000038002.1, WP_000855395.1, BF05_RS21645, BF05_RS16090, WP_001176295.1, BF05_RS13215, BF05_RS19490, BF05_RS23540, BF05_RS15950, BF05_RS05020, WP_000799956.1, 1005477.3.396.peg, BF05_RS07020, WP_000096047.1, BF05_RS24040, 1005477.3.5050.peg, WP_001301911.1, BF05_RS22345, BF05_RS18725, BF05_RS02200, WP_001301705.1, BF05_RS06615, WP_001303670.1, BF05_RS13750, WP_000995025.1, WP_000368529.1, BF05_RS13755, BF05_RS13745, BF05_RS13735, BF05_RS14545, WP_001138581.1, BF05_RS18460, BF05_RS18455, BF05_RS0126270, BF05_RS18450, WP_000966485.1, BF05_RS18440, WP_001021389.1, BF05_RS18465, WP_001142971.1, BF05_RS18445